Sulfur metabolism - Marinobacter sp. LQ44
KEGG pathway mlq00920
Organism: Marinobacter sp. LQ44 (Prokaryotes > Bacteria > other Gammaproteobacteria > Marinobacter)
Projected from a reference pathway through KEGG orthologs, so not all of it need apply to this organism.
Class: Metabolism > Energy metabolism

Assimilatory sulfate reduction, sulfate => H2S (module M00176, partly present)
1) Sulfate <=> Adenylyl sulfate. ATP + Sulfate <=> Diphosphate + Adenylyl sulfate (R00529, EC 2.7.7.4). Catalysed by sulfate adenylyltransferase subunit 1: ASQ50_04965; sulfate adenylyltransferase subunit 2: ASQ50_04960, ASQ50_15970.
2) Adenylyl sulfate => 3'-Phosphoadenylyl sulfate. Reaction R00509. No gene is listed for this step.
3) 3'-Phosphoadenylyl sulfate => Sulfite. Thioredoxin + 3'-Phosphoadenylyl sulfate <=> Thioredoxin disulfide + Sulfite + Adenosine 3',5'-bisphosphate (R02021, EC 1.8.4.8). Catalysed by phosphoadenosine phosphosulfate reductase: ASQ50_00530.
4) Sulfite <=> Hydrogen sulfide. Hydrogen sulfide + 3 NADP+ + 3 H2O <=> Sulfite + 3 NADPH + 3 H+ (R00858, EC 1.8.1.2). Catalysed by sulfite reductase (NADPH) flavoprotein alpha-component: ASQ50_14195; sulfite reductase (NADPH) hemoprotein beta-component: ASQ50_00805.

Dimethylsulfoniopropionate (DMSP) degradation, demethylation pathway, DMSP => methanethiol (module M00990, partly present)
1) S,S-Dimethyl-beta-propiothetin => 3-(Methylthio)propanoate. Reaction R10333. No gene is listed for this step.
2) 3-(Methylthio)propanoate => 3-(Methylthio)propanoyl-CoA. ATP + 3-(Methylthio)propanoate + CoA <=> AMP + Diphosphate + 3-(Methylthio)propanoyl-CoA (R10820, EC 6.2.1.44). Catalysed by 3-(methylthio)propionyl---CoA ligase: ASQ50_08905, ASQ50_17705.
3) 3-(Methylthio)propanoyl-CoA => 3-(Methylthio)acryloyl-CoA. 3-(Methylthio)propanoyl-CoA + Acceptor <=> 3-(Methylthio)acryloyl-CoA + Reduced acceptor (R11130, EC 1.3.99.41). Catalysed by 3-(methylsulfanyl)propanoyl-CoA dehydrogenase: ASQ50_05035, ASQ50_05040, ASQ50_10865.
4) 3-(Methylthio)acryloyl-CoA => Methanethiol + Acetaldehyde. Reaction R10936. No gene is listed for this step.

Further reactions
* L-Serine => O-Acetyl-L-serine. L-Serine + Acetyl-CoA <=> O-Acetyl-L-serine + CoA (R00586, EC 2.3.1.30). Catalysed by serine O-acetyltransferase: ASQ50_02410.
* Thiosulfate => Sulfate. Thiosulfate + 5 H2O + 8 Ferricytochrome c <=> 2 Sulfate + 8 Ferrocytochrome c + 10 H+ (R10151). Catalysed by sulfur-oxidizing protein SoxY: ASQ50_12750.
* Hydrogen sulfide => Sulfur. Hydrogen sulfide + 2 Ferricytochrome c <=> Sulfur + 2 Ferrocytochrome c + 2 H+ (R09499, EC 1.8.2.3). Catalysed by sulfide dehydrogenase [flavocytochrome c] flavoprotein chain: ASQ50_12760; cytochrome subunit of sulfide dehydrogenase: ASQ50_12765.
* 3'-Phosphoadenylyl sulfate => Adenylyl sulfate. 3'-Phosphoadenylyl sulfate + H2O <=> Adenylyl sulfate + Orthophosphate (R00508, EC 3.1.3.7). Catalysed by 3'(2'), 5'-bisphosphate nucleotidase: ASQ50_04590.
* Sulfite => Sulfate. Sulfite + Oxygen + H2O <=> Sulfate + Hydrogen peroxide (R00533, EC 1.8.3.1). Catalysed by sulfite oxidase: ASQ50_07865.
* O-Succinyl-L-homoserine + Hydrogen sulfide => Succinate + L-Homocysteine. O-Succinyl-L-homoserine + Hydrogen sulfide <=> L-Homocysteine + Succinate (R01288, EC 2.5.1.-). Catalysed by O-succinylhomoserine sulfhydrylase: ASQ50_00690.
* L-Homoserine => O-Succinyl-L-homoserine. Succinyl-CoA + L-Homoserine <=> CoA + O-Succinyl-L-homoserine (R01777, EC 2.3.1.46). Catalysed by homoserine O-acetyltransferase/O-succinyltransferase: metX (ASQ50_13890).

Other genes on the map
* ASQ50_01815: thiosulfate transporter subunit [K02048]
* ASQ50_01820: sulfate/thiosulfate transporter subunit [K02046]
* cysW (ASQ50_01825): sulfate/thiosulfate transporter permease subunit [K02047]
* ASQ50_01830: sulfate ABC transporter ATP-binding protein [K02045; EC 7.3.2.3]

Modules complete in this genome
* Sulfide oxidation, sulfide => sulfur (M00985)
